Alternate Carbon and Nitrogen source, Amines and Polyamines Metabolism in an organism or community that the file does not name
Subsystem of SRR9205939.asm1 (Gibbons-Lab/2021_microbiome_course_data), a genome-scale metabolic model of an organism or community that the file does not name. It holds 6 reactions and 1 gene.
The model file names no subsystems; reactions are grouped by the subsystem or pathway that their identifiers have in BiGG, VMH, KEGG or MetaCyc, so a group may be only a fragment of its pathway.

- Betaine aldehyde + H2O + NADP+ => Glycine betaine + 2 H+ + NADPH in the cytosol. Betaine-aldehyde dehydrogenase (EC 1.2.1.8), no gene assigned. Rhea 30067, 30068; KEGG R02566; MetaNetX MNXR96238.
- Choline sulfate + H2O => Choline + H+ + Sulfate in the cytosol. CHOLINE-SULFATASE-RXN (EC 3.1.6.6), encoded by k141_81_118. Rhea 20820, 20821; KEGG R01028; MetaNetX MNXR96704.
- L-Carnitine + NAD+ => 3 dehydrocarnitine + H+ + NADH in the cytosol. Carnitine 3 dehydrogenase, no gene assigned.
- 3 dehydrocarnitine + Succinyl-CoA => 3 dehydrocarnitine coenzyme A + Succinate in the cytosol. 3 oxoacid CoA transferase  Succinyl CoA dehydrocarnitine, no gene assigned.
- CoA + 3 dehydrocarnitine coenzyme A <=> Acetyl-CoA + Glycine betaine coenzyme A in the cytosol. Glycine betaine CoA C acetyltransferase, no gene assigned.
- Glycine betaine coenzyme A + H2O => CoA + Glycine betaine + H+ in the cytosol. Glycine betaine CoA thioesterase, no gene assigned.